Butanoate metabolism in Streptococcus sobrinus TCI 16
Subsystem of AGORA2 Streptococcus sobrinus TCI 16, a genome-scale metabolic model of Streptococcus sobrinus TCI 16, version 2.01. It holds 5 reactions and 7 genes.

- (S)-2-Acetolactate + H+ => (R)-Acetoin + CO2 in the cytosol. acetolactate decarboxylase (EC 4.1.1.5), encoded by IYY_RS0103705.
- (R)-Acetoin + CoA + NAD+ <=> Acetaldehyde + Acetyl-CoA + H+ + NADH in the cytosol. acetoin dehydrogenase complex (EC 2.3.1.190), encoded by unknown gene and IYY_RS0102575 and IYY_RS0102580 and IYY_RS0102570.
- crotonoyl-CoA(4-) + H+ + NADH <=> Butanoyl-CoA + NAD+ in the cytosol. acyl-CoA dehydrogenase (butanoyl-CoA) (EC 1.3.8.1), encoded by IYY_RS0105655.
- (S,S)-2,3-Butanediol + NAD+ <=> (S)-Acetoin + H+ + NADH in the cytosol. (S,S)-Butane-2,3-diol:NAD+ oxidoreductase (EC 1.1.1.76), encoded by IYY_RS0108615.
- H2O + NAD+ + Succinic semialdehyde <=> 2 H+ + NADH + Succinate in the cytosol. succinate-semialdehyde dehydrogenase (NAD), reversible (EC 1.2.1.16, 1.2.1.24), encoded by IYY_RS0111045.